A KEGG organism pathway
Organism: Arthrobacter sp. ATCC 21022 (Prokaryotes > Bacteria > Actinomycetota > Paenarthrobacter)
Derived from the reference map by orthology, which does not show that the pathway is active here.
Only part of this genome's gene assignments is listed here.

## Reaction sequence 1 (genes listed for only part of it)
(1) Acetyl-CoA <=> Malonyl-CoA. ATP + Acetyl-CoA + HCO3- <=> ADP + Orthophosphate + Malonyl-CoA (R00742, EC 6.4.1.2). Catalysed by acetyl-CoA carboxylase, biotin carboxylase subunit: AUT26_04955; acetyl-CoA carboxylase biotin carboxyl carrier protein: AUT26_04960; acetyl-CoA/propionyl-CoA/long-chain acyl-CoA carboxylase, biotin carboxylase, biotin carboxyl carrier protein: AUT26_00255, AUT26_01520, AUT26_06150.
(2) Malonyl-CoA => Malonyl-[acyl-carrier protein]. Malonyl-CoA + Acyl-carrier protein <=> CoA + Malonyl-[acyl-carrier protein] (R01626, EC 2.3.1.39). Catalysed by [acyl-carrier-protein] S-malonyltransferase: AUT26_12025.
(3) From the substrate of step 1: Acetyl-CoA => Acetyl-[acyl-carrier protein]. Reaction R01624.
(4) Acetyl-[acyl-carrier protein] + Malonyl-[acyl-carrier protein] => Acetoacetyl-[acp]. Acetyl-[acyl-carrier protein] + Malonyl-[acyl-carrier protein] <=> Acetoacetyl-[acp] + CO2 + Acyl-carrier protein (R04355, EC 2.3.1.179). Catalysed by 3-oxoacyl-[acyl-carrier-protein] synthase II: AUT26_12040.
  Alternative to steps 3-4: Acetyl-CoA + Malonyl-[acyl-carrier protein] => Acetoacetyl-[acp]. Acetyl-CoA + Malonyl-[acyl-carrier protein] <=> Acetoacetyl-[acp] + CoA + CO2 (R10707, EC 2.3.1.180). Catalysed by 3-oxoacyl-[acyl-carrier-protein] synthase III: AUT26_12030.

## Further reactions
  Acetoacetyl-[acp] <=> (3R)-3-Hydroxybutanoyl-[acyl-carrier protein]. (3R)-3-Hydroxybutanoyl-[acyl-carrier protein] + NADP+ <=> Acetoacetyl-[acp] + NADPH + H+ (R04533, EC 1.1.1.100). Catalysed by 3-oxoacyl-[acyl-carrier protein] reductase: AUT26_04790, AUT26_06050, AUT26_10485, AUT26_10585.
  Butyryl-[acp] + Malonyl-[acyl-carrier protein] => 3-Oxohexanoyl-[acp]. Butyryl-[acp] + Malonyl-[acyl-carrier protein] <=> 3-Oxohexanoyl-[acp] + CO2 + Acyl-carrier protein (R04952, EC 2.3.1.179). Catalysed by 3-oxoacyl-[acyl-carrier-protein] synthase II: AUT26_12040.
  3-Oxohexanoyl-[acp] <=> (3R)-3-Hydroxyhexanoyl-[acyl-carrier protein]. (3R)-3-Hydroxyhexanoyl-[acyl-carrier protein] + NADP+ <=> 3-Oxohexanoyl-[acp] + NADPH + H+ (R04953, EC 1.1.1.100). Catalysed by 3-oxoacyl-[acyl-carrier protein] reductase: AUT26_04790, AUT26_06050, AUT26_10485, AUT26_10585.
  Hexanoyl-[acp] + Malonyl-[acyl-carrier protein] => 3-Oxooctanoyl-[acp]. Hexanoyl-[acp] + Malonyl-[acyl-carrier protein] <=> 3-Oxooctanoyl-[acp] + CO2 + Acyl-carrier protein (R04957, EC 2.3.1.179). Catalysed by 3-oxoacyl-[acyl-carrier-protein] synthase II: AUT26_12040.
  3-Oxooctanoyl-[acp] <=> (3R)-3-Hydroxyoctanoyl-[acyl-carrier protein]. (3R)-3-Hydroxyoctanoyl-[acyl-carrier protein] + NADP+ <=> 3-Oxooctanoyl-[acp] + NADPH + H+ (R04536, EC 1.1.1.100). Catalysed by 3-oxoacyl-[acyl-carrier protein] reductase: AUT26_04790, AUT26_06050, AUT26_10485, AUT26_10585.
  Octanoyl-[acp] + Malonyl-[acyl-carrier protein] => 3-Oxodecanoyl-[acp]. Octanoyl-[acp] + Malonyl-[acyl-carrier protein] <=> 3-Oxodecanoyl-[acp] + CO2 + Acyl-carrier protein (R04960, EC 2.3.1.179). Catalysed by 3-oxoacyl-[acyl-carrier-protein] synthase II: AUT26_12040.
  3-Oxodecanoyl-[acp] <=> (3R)-3-Hydroxydecanoyl-[acyl-carrier protein]. (3R)-3-Hydroxydecanoyl-[acyl-carrier protein] + NADP+ <=> 3-Oxodecanoyl-[acp] + NADPH (R04534, EC 1.1.1.100). Catalysed by 3-oxoacyl-[acyl-carrier protein] reductase: AUT26_04790, AUT26_06050, AUT26_10485, AUT26_10585.
  Decanoyl-[acp] + Malonyl-[acyl-carrier protein] => 3-Oxododecanoyl-[acp]. Decanoyl-[acp] + Malonyl-[acyl-carrier protein] <=> 3-Oxododecanoyl-[acp] + CO2 + Acyl-carrier protein (R04963, EC 2.3.1.179). Catalysed by 3-oxoacyl-[acyl-carrier-protein] synthase II: AUT26_12040.
  3-Oxododecanoyl-[acp] <=> (3R)-3-Hydroxydodecanoyl-[acyl-carrier protein]. (3R)-3-Hydroxydodecanoyl-[acyl-carrier protein] + NADP+ <=> 3-Oxododecanoyl-[acp] + NADPH + H+ (R04964, EC 1.1.1.100). Catalysed by 3-oxoacyl-[acyl-carrier protein] reductase: AUT26_04790, AUT26_06050, AUT26_10485, AUT26_10585.
  Dodecanoyl-[acyl-carrier protein] + Malonyl-[acyl-carrier protein] => 3-Oxotetradecanoyl-[acp]. Dodecanoyl-[acyl-carrier protein] + Malonyl-[acyl-carrier protein] <=> 3-Oxotetradecanoyl-[acp] + CO2 + Acyl-carrier protein (R04726, EC 2.3.1.179). Catalysed by 3-oxoacyl-[acyl-carrier-protein] synthase II: AUT26_12040.
  3-Oxotetradecanoyl-[acp] <=> (3R)-3-Hydroxytetradecanoyl-[acyl-carrier protein]. (3R)-3-Hydroxytetradecanoyl-[acyl-carrier protein] + NADP+ <=> 3-Oxotetradecanoyl-[acp] + NADPH + H+ (R04566, EC 1.1.1.100). Catalysed by 3-oxoacyl-[acyl-carrier protein] reductase: AUT26_04790, AUT26_06050, AUT26_10485, AUT26_10585.
  Tetradecanoyl-[acp] + Malonyl-[acyl-carrier protein] => 3-Oxohexadecanoyl-[acp]. Tetradecanoyl-[acp] + Malonyl-[acyl-carrier protein] <=> 3-Oxohexadecanoyl-[acp] + CO2 + Acyl-carrier protein (R04968, EC 2.3.1.179). Catalysed by 3-oxoacyl-[acyl-carrier-protein] synthase II: AUT26_12040.
  3-Oxohexadecanoyl-[acp] <=> (3R)-3-Hydroxypalmitoyl-[acyl-carrier protein]. (3R)-3-Hydroxypalmitoyl-[acyl-carrier protein] + NADP+ <=> 3-Oxohexadecanoyl-[acp] + NADPH + H+ (R04543, EC 1.1.1.100). Catalysed by 3-oxoacyl-[acyl-carrier protein] reductase: AUT26_04790, AUT26_06050, AUT26_10485, AUT26_10585.
  Hexadecanoic acid => Palmitoyl-CoA. ATP + Hexadecanoic acid + CoA <=> AMP + Palmitoyl-CoA + Diphosphate (R01280, EC 6.2.1.3). Catalysed by long-chain-fatty-acid---CoA ligase: AUT26_05825, AUT26_07410.
  Acyl-[acyl-carrier protein] + Malonyl-[acyl-carrier protein] => 3-Oxoacyl-[acyl-carrier protein]. Acyl-[acyl-carrier protein] + Malonyl-[acyl-carrier protein] <=> 3-Oxoacyl-[acyl-carrier protein] + CO2 + Acyl-carrier protein (R02768, EC 2.3.1.179). Catalysed by 3-oxoacyl-[acyl-carrier-protein] synthase II: AUT26_12040.
  3-Oxoacyl-[acyl-carrier protein] <=> (3R)-3-Hydroxyacyl-[acyl-carrier protein]. (3R)-3-Hydroxyacyl-[acyl-carrier protein] + NADP+ <=> 3-Oxoacyl-[acyl-carrier protein] + NADPH + H+ (R02767, EC 1.1.1.100). Catalysed by 3-oxoacyl-[acyl-carrier protein] reductase: AUT26_04790, AUT26_06050, AUT26_10485, AUT26_10585.
  Hexadecanoyl-[acp] + Malonyl-[acyl-carrier protein] => 3-Oxostearoyl-[acp]. Hexadecanoyl-[acp] + Malonyl-[acyl-carrier protein] <=> 3-Oxostearoyl-[acp] + Acyl-carrier protein + CO2 (R07762, EC 2.3.1.179). Catalysed by 3-oxoacyl-[acyl-carrier-protein] synthase II: AUT26_12040.
  3-Oxostearoyl-[acp] <=> (3R)-3-Hydroxyoctadecanoyl-[acyl-carrier protein]. 3-Oxostearoyl-[acp] + NADPH + H+ <=> (3R)-3-Hydroxyoctadecanoyl-[acyl-carrier protein] + NADP+ (R07763, EC 1.1.1.100). Catalysed by 3-oxoacyl-[acyl-carrier protein] reductase: AUT26_04790, AUT26_06050, AUT26_10485, AUT26_10585.
  Long-chain fatty acid => Long-chain acyl-CoA. ATP + Long-chain fatty acid + CoA <=> AMP + Diphosphate + Long-chain acyl-CoA (R00390, EC 6.2.1.3). Catalysed by long-chain-fatty-acid---CoA ligase: AUT26_05825, AUT26_07410.

Name of this pathway: Fatty acid biosynthesis - Arthrobacter sp. ATCC 21022
KEGG pathway arz00061
Class: Metabolism > Lipid metabolism

## Modules complete in this genome
  beta-Oxidation, acyl-CoA synthesis (M00086)
